blankName (saracardoso/Metabolic_Models): Biotin metabolism
Organism: Homo sapiens
14 reactions and 4 genes.

- biocytin + H2O => biotin + lysine in the nucleus. MAR07662 (EC 3.5.1.12), encoded by BTD. Closed in the default model.
- biocytin + H2O => biotin + lysine in the extracellular. MAR07663 (EC 3.5.1.12), encoded by BTD. Closed in the default model.
- biocytin + H2O => biotin + lysine in the cytosol. MAR07661 (EC 3.5.1.12), encoded by BTD.
- ATP + biotin + H+ => biotinyl-5-AMP + PPi in the cytosol. MAR07668 (EC 6.3.4.9, 6.3.4.10, 6.3.4.11, 6.3.4.15), encoded by HLCS.
- apoC-lys + biotinyl-5-AMP => AMP + apoC-lys_btn + H+ in the cytosol. MAR07670 (EC 6.3.4.9, 6.3.4.10, 6.3.4.11, 6.3.4.15), encoded by HLCS.
- apoC-lys_btn + H2O => MAM00185c + biocytin in the cytosol. MAR07671 (EC 3.4.-.-), no gene assigned.
- MAM00185c + lysine => apoC-lys + H+ + H2O in the cytosol. MAR07669, no gene assigned.
- apoC-lys_btn + ATP + HCO3- => ADP + carboxybiotin-carboxyl-carrier + H+ + Pi in the cytosol. MAR07672 (EC 6.3.4.14), encoded by ACACB or ACACA. Closed in the default model.
- acetyl-CoA + carboxybiotin-carboxyl-carrier => apoC-lys_btn + malonyl-CoA in the cytosol. MAR07673 (EC 6.4.1.2), encoded by ACACB or ACACA. Closed in the default model.
- lysine + MAM00185m => H+ + H2O + apoC-lys in the mitochondria. Apocarboxylase Formation, Mitochondrial, no gene assigned.
- apoC-lys + biotinyl-5-AMP => AMP + H+ + apoC-lys_btn in the mitochondria. Holocarboxylase Synthestase (Biotin Protein Ligase), Mitochondrial (EC 3.5.1.12), encoded by HLCS.
- H2O + apoC-lys_btn => MAM00185m + biocytin in the mitochondria. Proteolysis of ApoC-Lys-Biotin, Mitochondrial, no gene assigned.
- H2O + biocytin => lysine + biotin in the mitochondria. Biotinidase (Biotin), Mitochondrial (EC 3.5.1.12), encoded by BTD. PMID 12459313, 15059618.
- ATP + H+ + biotin => PPi + biotinyl-5-AMP in the mitochondria. Biotin-[Acetyl Coenzyme A-Carboxylase] Ligase, Mitochondrial (EC 6.3.4.15), encoded by HLCS. PMID 12459313, 7842009.

Genes: BTD, HLCS, ACACB, ACACA